One subsystem of S75_minglc_871_04-11-2021 (andreas-wagner-uzh/community-assembly-2022), a genome-scale metabolic model of an organism or community that the file does not name: 775 reactions (part 2 of 3).
The model file names no subsystems; reactions are grouped by the subsystem or pathway that their identifiers have in BiGG, VMH, KEGG or MetaCyc, so a group may be only a fragment of its pathway.

reaction | equation | compartment | EC | gene rule | PMID
ijo1366_T_ECOLI_1924_L_LACtex | lac-L [extracellular space] ⇌ lac-L [periplasm] | several | - | - | -
ijo1366_T_ECOLI_1851_L_LACt2rpp | H+ [periplasm] + lac-L [periplasm] ⇌ H+ [cytosol] + lac-L [cytosol] | several | - | - | -
ijo1366_T_ECOLI_1744_FECRMtonex | H+ [periplasm] + fecrm [extracellular space] → H+ [cytosol] + fecrm [periplasm] | several | - | - | -
ijo1366_T_ECOLI_1556_FECRMabcpp | H2O [cytosol] + ATP [cytosol] + fecrm [periplasm] → ADP [cytosol] + Phosphate [cytosol] + H+ [cytosol] + fecrm [cytosol] | several | - | - | -
ijo1366_T_ECOLI_1505_ARBTNtpp | H+ [periplasm] + Aerobactin minus Fe3 [cytosol] → H+ [cytosol] + arbtn [periplasm] | several | - | - | -
ijo1366_T_ECOLI_1506_ARBTNtex | H+ [periplasm] + arbtn [periplasm] → H+ [cytosol] + arbtn [extracellular space] | several | - | - | -
ijo1366_T_ECOLI_1769_G3PEtex | g3pe [extracellular space] ⇌ Glycerophosphoethanolamine [periplasm] | several | - | - | -
ijo1366_T_ECOLI_1560_G3PEabcpp | H2O [cytosol] + ATP [cytosol] + Glycerophosphoethanolamine [periplasm] → ADP [cytosol] + Phosphate [cytosol] + H+ [cytosol] + g3pe [cytosol] | several | - | - | -
ijo1366_T_ECOLI_2012_PPTtex | ppt [extracellular space] ⇌ ppt [periplasm] | several | - | - | -
ijo1366_T_ECOLI_2073_XYLUtex | xylu-L [extracellular space] ⇌ xylu-L [periplasm] | several | - | - | -
ijo1366_T_ECOLI_1895_XYLUt2pp | H+ [periplasm] + xylu-L [periplasm] → H+ [cytosol] + xylu-L [cytosol] | several | - | - | -
ijo1366_T_ECOLI_1754_FRUtex | fru [extracellular space] ⇌ fru [periplasm] | several | - | - | -
ijo1366_T_ECOLI_1755_FRUptspp | Phosphoenolpyruvate [cytosol] + fru [periplasm] → Pyruvate [cytosol] + f1p [cytosol] | several | - | - | -
ijo1366_T_ECOLI_1756_FRUpts2pp | Phosphoenolpyruvate [cytosol] + fru [periplasm] → Pyruvate [cytosol] + D-fructose-6-phosphate [cytosol] | several | - | - | -
ijo1366_T_ECOLI_1721_FEENTERtpp | H+ [periplasm] + Enterochelin [cytosol] → H+ [cytosol] + enter [periplasm] | several | - | - | -
ijo1366_T_ECOLI_1722_FEENTERtex | H+ [periplasm] + enter [periplasm] → H+ [cytosol] + enter [extracellular space] | several | - | - | -
ijo1366_T_ECOLI_1621_PGP160abcpp | H2O [cytosol] + ATP [cytosol] + Phosphatidylglycerophosphate (dihexadecanoyl, n-C16:0) [cytosol] → ADP [cytosol] + Phosphate [cytosol] + H+ [cytosol] + pgp160 [periplasm] | several | - | - | -
ijo1366_T_ECOLI_1897_H2tex | h2 [extracellular space] ⇌ h2 [periplasm] | several | - | - | -
ijo1366_T_ECOLI_1898_H2tpp | h2 [periplasm] ⇌ H2 [cytosol] | several | - | - | -
ijo1366_ECOLI_1421_HYD3pp_nottransport | 2 H+ [cytosol] + H2 [cytosol] + 2dmmq8 [cytosol] → 2-Demethylmenaquinol 8 [cytosol] + 2 H+ [periplasm] | several | - | - | -
ijo1366_ECOLI_1424_TMAOR2pp_nottransport | 2-Demethylmenaquinol 8 [cytosol] + H+ [periplasm] + tmao [periplasm] → H2O [periplasm] + tma [periplasm] + 2dmmq8 [cytosol] | several | - | - | -
ijo1366_ECOLI_1422_NADH18pp_nottransport | NADH [cytosol] + 4 H+ [cytosol] + 2dmmq8 [cytosol] → 2-Demethylmenaquinol 8 [cytosol] + NAD [cytosol] + 3 H+ [periplasm] | several | - | - | -
ijo1366_ECOLI_1423_DMSOR2pp_nottransport | 2-Demethylmenaquinol 8 [cytosol] + DMSO [periplasm] → H2O [periplasm] + Methyl sulfide [periplasm] + 2dmmq8 [cytosol] | several | - | - | -
ijo1366_T_ECOLI_1986_NO3tex | no3 [extracellular space] ⇌ Nitrate [periplasm] | several | - | - | -
ijo1366_T_ECOLI_2041_THYMtex | thym [extracellular space] ⇌ thym [periplasm] | several | - | - | -
ijo1366_ECOLI_1580_LIPAabcpp_nottransport | H2O [cytosol] + ATP [cytosol] + lipa [cytosol] → ADP [cytosol] + Phosphate [cytosol] + H+ [cytosol] + lipa [periplasm] | several | - | - | -
ECOLI_1932_LIPAtex_nottransport | lipa [periplasm] → lipa [extracellular space] | several | - | - | -
Lipid A transport via ABC system (periplasm to extracellular) | H2O [cytosol] + ATP [cytosol] + lipa [periplasm] → ADP [cytosol] + Phosphate [cytosol] + H+ [cytosol] + lipa [extracellular space] | several | - | - | -
ijo1366_T_ECOLI_1728_F6Ptex | f6p [extracellular space] ⇌ f6p [periplasm] | several | - | - | -
ijo1366_T_ECOLI_1729_F6Pt6_2pp | 2 Phosphate [cytosol] + f6p [periplasm] → 2 Phosphate [periplasm] + D-fructose-6-phosphate [cytosol] | several | - | - | -
ijo1366_T_ECOLI_1609_PE180abcpp | H2O [cytosol] + ATP [cytosol] + Phosphatidylethanolamine (dioctadecanoyl, n-C18:0) [cytosol] → ADP [cytosol] + Phosphate [cytosol] + H+ [cytosol] + pe180 [periplasm] | several | - | - | -
ijo1366_ECOLI_1474_ATPS4rpp_nottransport | ADP [cytosol] + Phosphate [cytosol] + 4 H+ [periplasm] ⇌ H2O [cytosol] + ATP [cytosol] + 3 H+ [cytosol] | several | - | - | -
ijo1366_T_ECOLI_1914_ILEtex | ile-L [extracellular space] ⇌ ile-L [periplasm] | several | - | - | -
ijo1366_T_ECOLI_1844_ILEt2rpp | H+ [periplasm] + ile-L [periplasm] ⇌ H+ [cytosol] + L-Isoleucine [cytosol] | several | - | - | -
ijo1366_T_ECOLI_1574_ILEabcpp | H2O [cytosol] + ATP [cytosol] + ile-L [periplasm] → ADP [cytosol] + Phosphate [cytosol] + H+ [cytosol] + L-Isoleucine [cytosol] | several | - | - | -
ijo1366_T_ECOLI_1954_MG2tex | mg2 [extracellular space] ⇌ mg2 [periplasm] | several | - | - | -
ijo1366_T_ECOLI_1362_MG2t3_2pp | 2 H+ [cytosol] + mg2 [periplasm] ⇌ 2 H+ [periplasm] + Mg [cytosol] | several | - | - | -
ijo1366_T_ECOLI_1955_MG2tpp | mg2 [periplasm] → Mg [cytosol] | several | - | - | -
ijo1366_T_ECOLI_1591_MG2uabcpp | H2O [cytosol] + ATP [cytosol] + mg2 [periplasm] → ADP [cytosol] + Phosphate [cytosol] + H+ [cytosol] + Mg [cytosol] | several | - | - | -
ijo1366_T_ECOLI_1654_CGLYtex | cgly [extracellular space] ⇌ cgly [periplasm] | several | - | - | -
ijo1366_T_ECOLI_1527_CGLYabcpp | H2O [cytosol] + ATP [cytosol] + cgly [periplasm] → ADP [cytosol] + Phosphate [cytosol] + H+ [cytosol] + cgly [cytosol] | several | - | - | -
ijo1366_T_ECOLI_1916_INDOLEtex | indole [extracellular space] ⇌ indole [periplasm] | several | - | - | -
ijo1366_T_ECOLI_1845_INDOLEt2rpp | H+ [periplasm] + indole [periplasm] ⇌ H+ [cytosol] + indole [cytosol] | several | - | - | -
ijo1366_T_ECOLI_1837_INDOLEt2pp | H+ [cytosol] + indole [cytosol] → H+ [periplasm] + indole [periplasm] | several | - | - | -
ijo1366_T_ECOLI_1469_ADNtex | adn [extracellular space] ⇌ adn [periplasm] | several | - | - | -
ijo1366_T_ECOLI_1471_ADNt2rpp | H+ [periplasm] + adn [periplasm] ⇌ H+ [cytosol] + adn [cytosol] | several | - | - | -
ijo1366_T_ECOLI_1470_ADNt2pp | H+ [periplasm] + adn [periplasm] → H+ [cytosol] + adn [cytosol] | several | - | - | -
ijo1366_T_ECOLI_1384_12DGR160tipp | 12dgr160 [periplasm] → 1,2-Diacyl-sn-glycerol (dihexadecanoyl, n-C16:0) [cytosol] | several | - | - | -
ijo1366_T_ECOLI_1991_O2tpp | O2 [periplasm] ⇌ O2 [cytosol] | several | - | - | -
ijo1366_T_ECOLI_1966_N2Otex | n2o [extracellular space] ⇌ n2o [periplasm] | several | - | - | -
ijo1366_T_ECOLI_1967_N2Otpp | n2o [periplasm] ⇌ n2o [cytosol] | several | - | - | -
ijo1366_T_ECOLI_1934_LYXtex | lyx-L [extracellular space] ⇌ lyx-L [periplasm] | several | - | - | -
ijo1366_T_ECOLI_1857_LYXt2pp | H+ [periplasm] + lyx-L [periplasm] → H+ [cytosol] + lyx-L [cytosol] | several | - | - | -
ijo1366_T_ECOLI_1435_HCINNMtex | 3hcinnm [extracellular space] ⇌ 3hcinnm [periplasm] | several | - | - | -
ijo1366_T_ECOLI_1436_HCINNMt2rpp | 3hcinnm [periplasm] + H+ [periplasm] ⇌ 3-hydroxycinnamic acid [cytosol] + H+ [cytosol] | several | - | - | -
ijo1366_T_ECOLI_1466_ACSERtex | acser [extracellular space] ⇌ acser [periplasm] | several | - | - | -
ijo1366_T_ECOLI_1443_4HOXPACDtex | 4hoxpacd [extracellular space] ⇌ 4hoxpacd [periplasm] | several | - | - | -
ijo1366_T_ECOLI_1429_2AGPA141tipp | 2tdec7eg3p [periplasm] → 2-tetradec-7-enoyl-sn-glycerol 3-phosphate [cytosol] | several | - | - | -
ijo1366_T_ECOLI_1417_2AGPG181tipp | 2agpg181 [periplasm] → 2-Acyl-sn-glycero-3-phosphoglycerol (n-C18:1) [cytosol] | several | - | - | -
ijo1366_T_ECOLI_1660_CMPtex | cmp [extracellular space] ⇌ cmp [periplasm] | several | - | - | -
ijo1366_T_ECOLI_2026_SO2tex | so2 [extracellular space] ⇌ so2 [periplasm] | several | - | - | -
ijo1366_T_ECOLI_2027_SO2tpp | so2 [periplasm] ⇌ so2 [cytosol] | several | - | - | -
ijo1366_T_ECOLI_2040_THRPtex | thrp [extracellular space] ⇌ thrp [periplasm] | several | - | - | -
ijo1366_T_ECOLI_1759_FRUURtex | fruur [extracellular space] ⇌ fruur [periplasm] | several | - | - | -
ijo1366_T_ECOLI_1760_FRUURt2rpp | H+ [periplasm] + fruur [periplasm] ⇌ H+ [cytosol] + fruur [cytosol] | several | - | - | -
ijo1366_T_ECOLI_2053_TYRPtex | tyrp [extracellular space] ⇌ tyrp [periplasm] | several | - | - | -
ijo1366_T_ECOLI_1599_PA141abcpp | H2O [cytosol] + ATP [cytosol] + 1,2-ditetradec-7-enoyl-sn-glycerol 3-phosphate [cytosol] → ADP [cytosol] + Phosphate [cytosol] + H+ [cytosol] + pa141 [periplasm] | several | - | - | -
ijo1366_T_ECOLI_2035_TARTRtex | tartr-L [extracellular space] ⇌ tartr-L [periplasm] | several | - | - | -
ijo1366_T_ECOLI_1577_K2L4Aabcpp | H2O [cytosol] + ATP [cytosol] + kdo2lipid4 [cytosol] → ADP [cytosol] + Phosphate [cytosol] + H+ [cytosol] + kdo2lipid4 [periplasm] | several | - | - | -
T_ECOLI_1922_K2L4Atex | kdo2lipid4 [periplasm] → kdo2-lipid iva [extracellular space] | several | - | - | -
KDO(2)-lipid IV A transport via ABC system (periplasm to extracellular) | H2O [cytosol] + ATP [cytosol] + kdo2lipid4 [periplasm] → ADP [cytosol] + Phosphate [cytosol] + H+ [cytosol] + kdo2-lipid iva [extracellular space] | several | - | - | -
ijo1366_T_ECOLI_1705_DINStex | din [extracellular space] ⇌ din [periplasm] | several | - | - | -
ijo1366_T_ECOLI_1706_DINSt2pp | H+ [periplasm] + din [periplasm] → H+ [cytosol] + Deoxyinosine [cytosol] | several | - | - | -
ijo1366_T_ECOLI_1427_2AGPA181tipp | 2odec11eg3p [periplasm] → 2-octadec-11-enoyl-sn-glycerol 3-phosphate [cytosol] | several | - | - | -
ijo1366_T_ECOLI_1964_MSO3tex | mso3 [extracellular space] ⇌ mso3 [periplasm] | several | - | - | -
ijo1366_T_ECOLI_1593_MSO3abcpp | H2O [cytosol] + ATP [cytosol] + mso3 [periplasm] → ADP [cytosol] + Phosphate [cytosol] + H+ [cytosol] + mso3 [cytosol] | several | - | - | -
ijo1366_T_ECOLI_1430_2AGPA140tipp | 2tdecg3p [periplasm] → 2-tetradecanoyl-sn-glycerol 3-phosphate [cytosol] | several | - | - | -
ijo1366_T_ECOLI_1925_3PEPTtex | LalaDgluMdap [extracellular space] ⇌ LalaDgluMdap [periplasm] | several | - | - | -
ijo1366_ECOLI_1926_3PEPTabcpp_nottransport | H2O [cytosol] + ATP [cytosol] + LalaDgluMdap [periplasm] → ADP [cytosol] + Phosphate [cytosol] + H+ [cytosol] + L-alanine-D-glutamate-meso-2,6-diaminoheptanedioate [cytosol] | several | - | - | -
ijo1366_T_ECOLI_1781_GALCTNtex | galctn-D [extracellular space] ⇌ galctn-D [periplasm] | several | - | - | -
ijo1366_T_ECOLI_1782_GALCTNt2pp | H+ [periplasm] + galctn-D [periplasm] → H+ [cytosol] + galctn-D [cytosol] | several | - | - | -
ijo1366_T_ECOLI_1700_DGSNtex | dgsn [extracellular space] ⇌ Deoxyguanosine [periplasm] | several | - | - | -
ijo1366_T_ECOLI_1701_DGSNt2pp | H+ [periplasm] + Deoxyguanosine [periplasm] → H+ [cytosol] + Deoxyguanosine [cytosol] | several | - | - | -
ijo1366_T_ECOLI_1906_HDCEAtexi | hdcea [extracellular space] → hdcea [periplasm] | several | - | - | -
ijo1366_ECOLI_1532_FACOAL161t2pp_nottransport | ATP [cytosol] + CoA [cytosol] + H+ [periplasm] + hdcea [periplasm] → PPi [cytosol] + AMP [cytosol] + H+ [cytosol] + Hexadecenoyl-CoA (n-C16:1CoA) [cytosol] | several | - | - | -
ijo1366_T_ECOLI_1418_2AGPA120tipp | 2ddecg3p [periplasm] → 2-dodecanoyl-sn-glycerol 3-phosphate [cytosol] | several | - | - | -
ijo1366_T_ECOLI_1838_Htex | h [extracellular space] ⇌ H+ [periplasm] | several | - | - | -
ijo1366_T_ECOLI_1416_2AGPG180tipp | 2agpg180 [periplasm] → 2-Acyl-sn-glycero-3-phosphoglycerol (n-C18:0) [cytosol] | several | - | - | -
ijo1366_T_ECOLI_1901_H2Otpp | H2O [periplasm] ⇌ H2O [cytosol] | several | - | - | -
T_ECOLI_1374_MPTG | 2 uaagmda [cytosol] → 2 H+ [cytosol] + 2 C03543 [cytosol] + murein5p5p [periplasm] | several | - | - | -
ECOLI_1965_MPTG2_nottransport | uaagmda [cytosol] + murein5p5p [periplasm] → H+ [cytosol] + C03543 [cytosol] + murein5p5p5p [periplasm] | several | - | - | -
Murein polymerizing transglycosylase 2 (three linked units) | uaagmda [cytosol] + murein5p5p [periplasm] → H+ [cytosol] + udcpdp [cytosol] + murein5p5p5p [periplasm] | several | - | - | -
ijo1366_T_ECOLI_1802_GLCRtex | glcr [extracellular space] ⇌ glcr [periplasm] | several | - | - | -
ijo1366_T_ECOLI_1803_GLCRt2rpp | H+ [periplasm] + glcr [periplasm] ⇌ H+ [cytosol] + glcr [cytosol] | several | - | - | -
ijo1366_T_ECOLI_1472_ADOCBLtonex | H+ [periplasm] + adocbl [extracellular space] → H+ [cytosol] + adocbl [periplasm] | several | - | - | -
ijo1366_T_ECOLI_1473_ADOCBLabcpp | H2O [cytosol] + ATP [cytosol] + adocbl [periplasm] → ADP [cytosol] + Phosphate [cytosol] + H+ [cytosol] + adocbl [cytosol] | several | - | - | -
ijo1366_T_ECOLI_1385_12DGR161tipp | 12dgr161 [periplasm] → 1,2-Diacyl-sn-glycerol (dihexadec-9-enoyl, n-C16:1) [cytosol] | several | - | - | -
ECOLI_1719_ECA4COLIPAtex_nottransport | eca4colipa [periplasm] → eca4colipa [extracellular space] | several | - | - | -
ijo1366_T_ECOLI_1610_PE181abcpp | H2O [cytosol] + ATP [cytosol] + Phosphatidylethanolamine (dioctadec-11-enoyl, n-C18:1) [cytosol] → ADP [cytosol] + Phosphate [cytosol] + H+ [cytosol] + pe181 [periplasm] | several | - | - | -
ijo1366_T_ECOLI_2017_PTRCtex | ptrc [extracellular space] ⇌ ptrc [periplasm] | several | - | - | -
ijo1366_T_ECOLI_1629_PTRCabcpp | H2O [cytosol] + ATP [cytosol] + ptrc [periplasm] → ADP [cytosol] + Phosphate [cytosol] + H+ [cytosol] + Putrescine [cytosol] | several | - | - | -
ijo1366_T_ECOLI_1873_PTRCt2pp | H+ [periplasm] + ptrc [periplasm] → H+ [cytosol] + Putrescine [cytosol] | several | - | - | -
ijo1366_T_ECOLI_1428_2AGPA180tipp | 2odecg3p [periplasm] → 2-octadecanoyl-sn-glycerol 3-phosphate [cytosol] | several | - | - | -
ijo1366_T_ECOLI_1618_PGP120abcpp | H2O [cytosol] + ATP [cytosol] + Phosphatidylglycerophosphate (didodecanoyl, n-C12:0) [cytosol] → ADP [cytosol] + Phosphate [cytosol] + H+ [cytosol] + pgp120 [periplasm] | several | - | - | -
ijo1366_T_ECOLI_1439_3UMPtex | 3ump [extracellular space] ⇌ 3ump [periplasm] | several | - | - | -
ijo1366_T_ECOLI_1820_GLYCtpp | glyc [cytosol] ⇌ glyc [periplasm] | several | - | - | -
ijo1366_T_ECOLI_1821_GLYCtex | glyc [extracellular space] ⇌ glyc [periplasm] | several | - | - | -
ijo1366_T_ECOLI_1900_H2Otex | h2o [extracellular space] ⇌ H2O [periplasm] | several | - | - | -
ijo1366_T_ECOLI_1382_12DGR140tipp | 12dgr140 [periplasm] → 1,2-Diacyl-sn-glycerol (ditetradecanoyl, n-C14:0) [cytosol] | several | - | - | -
ijo1366_T_ECOLI_1745_FEENTERtonex | H+ [periplasm] + feenter [extracellular space] → H+ [cytosol] + feenter [periplasm] | several | - | - | -
ijo1366_T_ECOLI_1557_FEENTERabcpp | H2O [cytosol] + ATP [cytosol] + feenter [periplasm] → ADP [cytosol] + Phosphate [cytosol] + H+ [cytosol] + feenter [cytosol] | several | - | - | -
T_ECOLI_1742_FECRMUtpp | H+ [periplasm] + fecrm-un [cytosol] → H+ [cytosol] + fecrm-un [periplasm] | several | - | - | -
T_ECOLI_1743_FECRMUtex | H+ [periplasm] + fecrm-un [periplasm] → H+ [cytosol] + fecrm-un [extracellular space] | several | - | - | -
Ferrichrome (minus Fe) secretion (to extracellular) | H+ [periplasm] + fecrm-un [periplasm] → H+ [cytosol] + fecrm-un [extracellular space] | several | - | - | -
ijo1366_T_ECOLI_2066_URItex | uri [extracellular space] ⇌ uri [periplasm] | several | - | - | -
ijo1366_T_ECOLI_1889_URIt2pp | H+ [periplasm] + uri [periplasm] → H+ [cytosol] + uri [cytosol] | several | - | - | -
ijo1366_T_ECOLI_1890_URIt2rpp | H+ [periplasm] + uri [periplasm] ⇌ H+ [cytosol] + uri [cytosol] | several | - | - | -
ijo1366_T_ECOLI_1407_2AGPE160tipp | 2agpe160 [periplasm] → 2-Acyl-sn-glycero-3-phosphoethanolamine (n-C16:0) [cytosol] | several | - | - | -
ijo1366_T_ECOLI_1675_CSNtex | csn [extracellular space] ⇌ csn [periplasm] | several | - | - | -
ijo1366_T_ECOLI_1676_CSNt2pp | H+ [periplasm] + csn [periplasm] → H+ [cytosol] + csn [cytosol] | several | - | - | -
ijo1366_T_ECOLI_1778_GAL1Ptex | gal1p [extracellular space] ⇌ gal1p [periplasm] | several | - | - | -
ijo1366_T_ECOLI_1937_MALTtexi | malt [extracellular space] → Maltose [periplasm] | several | - | - | -
ijo1366_T_ECOLI_1582_MALTabcpp | H2O [cytosol] + ATP [cytosol] + Maltose [periplasm] → ADP [cytosol] + Phosphate [cytosol] + H+ [cytosol] + Maltose [cytosol] | several | - | - | -
ijo1366_T_ECOLI_1691_DADNtex | dad-2 [extracellular space] ⇌ dad-2 [periplasm] | several | - | - | -
ijo1366_T_ECOLI_1692_DADNt2pp | H+ [periplasm] + dad-2 [periplasm] → H+ [cytosol] + dad-2 [cytosol] | several | - | - | -
ijo1366_T_ECOLI_2025_SKMtex | skm [extracellular space] ⇌ skm [periplasm] | several | - | - | -
ijo1366_T_ECOLI_1878_SKMt2pp | H+ [periplasm] + skm [periplasm] → H+ [cytosol] + skm [cytosol] | several | - | - | -
ijo1366_T_ECOLI_1608_PE161abcpp | H2O [cytosol] + ATP [cytosol] + Phosphatidylethanolamine (dihexadec-9enoyl, n-C16:1) [cytosol] → ADP [cytosol] + Phosphate [cytosol] + H+ [cytosol] + pe161 [periplasm] | several | - | - | -
ijo1366_T_ECOLI_1702_DHAtex | dha [extracellular space] ⇌ dha [periplasm] | several | - | - | -
ijo1366_T_ECOLI_1703_DHAtpp | dha [periplasm] ⇌ dha [cytosol] | several | - | - | -
ijo1366_T_ECOLI_1913_IDONtex | idon-L [extracellular space] ⇌ idon-L [periplasm] | several | - | - | -
ijo1366_T_ECOLI_1843_IDONt2rpp | H+ [periplasm] + idon-L [periplasm] ⇌ H+ [cytosol] + idon-L [cytosol] | several | - | - | -
ijo1366_T_ECOLI_1704_DIMPtex | dimp [extracellular space] ⇌ dimp [periplasm] | several | - | - | -
ijo1366_T_ECOLI_1950_METDtex | met-D [extracellular space] ⇌ met-D [periplasm] | several | - | - | -
ijo1366_T_ECOLI_1587_METDabcpp | H2O [cytosol] + ATP [cytosol] + met-D [periplasm] → ADP [cytosol] + Phosphate [cytosol] + H+ [cytosol] + met-D [cytosol] | several | - | - | -
ijo1366_ECOLI_2060_ULA4Ntppi_nottransport | Undecaprenyl phosphate-4-amino-4-deoxy-L-arabinose [cytosol] → uLa4n [periplasm] | several | - | - | -
ijo1366_T_ECOLI_2044_TMAOtex | tmao [extracellular space] ⇌ tmao [periplasm] | several | - | - | -
ijo1366_T_ECOLI_1977_NH4tpp | nh4 [periplasm] ⇌ NH3 [cytosol] | several | - | - | -
ijo1366_T_ECOLI_1511_ASCBtex | ascb-L [extracellular space] ⇌ ascb-L [periplasm] | several | - | - | -
ijo1366_T_ECOLI_1512_ASCBptspp | ascb-L [periplasm] + Phosphoenolpyruvate [cytosol] → Pyruvate [cytosol] + L-ascorbate-6-phosphate [cytosol] | several | - | - | -
ijo1366_T_ECOLI_1415_2AGPG161tipp | 2agpg161 [periplasm] → 2-Acyl-sn-glycero-3-phosphoglycerol (n-C16:1) [cytosol] | several | - | - | -
ijo1366_T_ECOLI_2029_SO4tex | so4 [extracellular space] ⇌ so4 [periplasm] | several | - | - | -
ijo1366_T_ECOLI_1631_SULabcpp | H2O [cytosol] + ATP [cytosol] + so4 [periplasm] → ADP [cytosol] + Phosphate [cytosol] + Sulfate [cytosol] + H+ [cytosol] | several | - | - | -
Sulfate transport in via proton symport (periplasm to cytoplasm) | so4 [periplasm] + H+ [periplasm] → Sulfate [cytosol] + H+ [cytosol] | several | - | - | -
ijo1366_T_ECOLI_2056_UDPACGALtex | udpacgal [extracellular space] ⇌ udpacgal [periplasm] | several | - | - | -
ijo1366_T_ECOLI_1994_OCDCEAtexi | ocdcea [extracellular space] → ocdcea [periplasm] | several | - | - | -
ijo1366_ECOLI_1535_FACOAL181t2pp_nottransport | ATP [cytosol] + CoA [cytosol] + H+ [periplasm] + ocdcea [periplasm] → PPi [cytosol] + AMP [cytosol] + H+ [cytosol] + Octadecenoyl-CoA (n-C18:1CoA) [cytosol] | several | - | - | -
ijo1366_T_ECOLI_1794_GDPtex | gdp [extracellular space] ⇌ gdp [periplasm] | several | - | - | -
ijo1366_ECOLI_1540_COLIPAabcpp_nottransport | H2O [cytosol] + ATP [cytosol] + Core oligosaccharide lipid A [cytosol] → ADP [cytosol] + Phosphate [cytosol] + H+ [cytosol] + colipa [periplasm] | several | - | - | -
ECOLI_1666_COLIPAtex_nottransport | colipa [periplasm] → colipa [extracellular space] | several | - | - | -
Core oligosaccharide lipid A transport via ABC system (periplasm to extracellular) | H2O [cytosol] + ATP [cytosol] + colipa [periplasm] → ADP [cytosol] + Phosphate [cytosol] + H+ [cytosol] + colipa [extracellular space] | several | - | - | -
ijo1366_T_ECOLI_1933_LYStex | lys-L [extracellular space] ⇌ lys-L [periplasm] | several | - | - | -
ijo1366_T_ECOLI_1856_LYSt2pp | lys-L [periplasm] + H+ [periplasm] → L-Lysine [cytosol] + H+ [cytosol] | several | - | - | -
ijo1366_T_ECOLI_1855_LYSt3pp | L-Lysine [cytosol] + H+ [periplasm] → lys-L [periplasm] + H+ [cytosol] | several | - | - | -
ijo1366_T_ECOLI_1394_CADVtpp | lys-L [periplasm] + H+ [periplasm] + 15dap [cytosol] → L-Lysine [cytosol] + H+ [cytosol] + 15dap [periplasm] | several | - | - | -
ijo1366_T_ECOLI_1395_DAPtex | 15dap [extracellular space] ⇌ 15dap [periplasm] | several | - | - | -
ijo1366_T_ECOLI_1581_LYSabcpp | H2O [cytosol] + ATP [cytosol] + lys-L [periplasm] → ADP [cytosol] + Phosphate [cytosol] + L-Lysine [cytosol] + H+ [cytosol] | several | - | - | -
ijo1366_T_ECOLI_1397_23CCMPtex | 23ccmp [extracellular space] ⇌ 23ccmp [periplasm] | several | - | - | -
ijo1366_T_ECOLI_1708_DMSOtex | dmso [extracellular space] ⇌ DMSO [periplasm] | several | - | - | -
ijo1366_T_ECOLI_1513_ASNtex | asn-L [extracellular space] ⇌ asn-L [periplasm] | several | - | - | -
ijo1366_T_ECOLI_1514_ASNabcpp | H2O [cytosol] + ATP [cytosol] + asn-L [periplasm] → ADP [cytosol] + Phosphate [cytosol] + H+ [cytosol] + L-Asparagine [cytosol] | several | - | - | -
ijo1366_T_ECOLI_1515_ASNt2rpp | H+ [periplasm] + asn-L [periplasm] ⇌ H+ [cytosol] + L-Asparagine [cytosol] | several | - | - | -
ijo1366_T_ECOLI_1833_GTPtex | gtp [extracellular space] ⇌ gtp [periplasm] | several | - | - | -
ijo1366_T_ECOLI_1710_DOPAtex | dopa [extracellular space] ⇌ dopa [periplasm] | several | - | - | -
ijo1366_T_ECOLI_1796_GLCtex | glc-D [extracellular space] ⇌ glc-D [periplasm] | several | - | - | -
ijo1366_T_ECOLI_1797_GLCt2pp | glc-D [periplasm] + H+ [periplasm] → D-Glucose [cytosol] + H+ [cytosol] | several | - | - | -
ijo1366_T_ECOLI_1799_GLCptspp | glc-D [periplasm] + Phosphoenolpyruvate [cytosol] → Pyruvate [cytosol] + D-glucose-6-phosphate [cytosol] | several | - | - | -
ijo1366_T_ECOLI_1565_GLCabcpp | H2O [cytosol] + ATP [cytosol] + glc-D [periplasm] → ADP [cytosol] + Phosphate [cytosol] + D-Glucose [cytosol] + H+ [cytosol] | several | - | - | -
ijo1366_T_ECOLI_1396_23CAMPtex | 23camp [extracellular space] ⇌ 23camp [periplasm] | several | - | - | -
ijo1366_T_ECOLI_1822_GLYC2Ptex | glyc2p [extracellular space] ⇌ glyc2p [periplasm] | several | - | - | -
Sn-Glycerol 2-phosphate transport via ABC system (periplasm) | H2O [cytosol] + ATP [cytosol] + glyc2p [periplasm] → ADP [cytosol] + Phosphate [cytosol] + H+ [cytosol] + Glycerol 2-phosphate; C02979 [cytosol] | several | - | - | -
ijo1366_T_ECOLI_1434_3GMPtex | 3gmp [extracellular space] ⇌ 3gmp [periplasm] | several | - | - | -
ijo1366_T_ECOLI_1664_COBALT2tex | cobalt2 [extracellular space] ⇌ cobalt2 [periplasm] | several | - | - | -
ijo1366_T_ECOLI_1665_COBALT2tpp | cobalt2 [periplasm] → Co2+ [cytosol] | several | - | - | -
ijo1366_T_ECOLI_1539_COBALT2abcpp | H2O [cytosol] + ATP [cytosol] + Co2+ [cytosol] → ADP [cytosol] + Phosphate [cytosol] + H+ [cytosol] + cobalt2 [periplasm] | several | - | - | -
ijo1366_T_ECOLI_1663_COBALT2t3pp | H+ [periplasm] + Co2+ [cytosol] → H+ [cytosol] + cobalt2 [periplasm] | several | - | - | -
ijo1366_T_ECOLI_1381_12DGR120tipp | 12dgr120 [periplasm] → 1,2-Diacyl-sn-glycerol (didodecanoyl, n-C12:0) [cytosol] | several | - | - | -
ijo1366_T_ECOLI_1807_GLNtex | gln-L [extracellular space] ⇌ gln-L [periplasm] | several | - | - | -
ijo1366_T_ECOLI_1566_GLNabcpp | H2O [cytosol] + ATP [cytosol] + gln-L [periplasm] → ADP [cytosol] + Phosphate [cytosol] + L-Glutamine [cytosol] + H+ [cytosol] | several | - | - | -
ijo1366_T_ECOLI_1402_26DAHtex | 26dap-M [extracellular space] ⇌ 26dap-M [periplasm] | several | - | - | -
ijo1366_T_ECOLI_1403_DAPabcpp | H2O [cytosol] + ATP [cytosol] + 26dap-M [periplasm] → ADP [cytosol] + Phosphate [cytosol] + H+ [cytosol] + 26dap-M [cytosol] | several | - | - | -
ijo1366_T_ECOLI_1619_PGP140abcpp | H2O [cytosol] + ATP [cytosol] + Phosphatidylglycerophosphate (ditetradecanoyl, n-C14:0) [cytosol] → ADP [cytosol] + Phosphate [cytosol] + H+ [cytosol] + pgp140 [periplasm] | several | - | - | -
ijo1366_ECOLI_2062_ECAtpp_nottransport | Undecaprenyl-diphospho N-acetylglucosamine-N-acetylmannosaminuronate-N-acetamido-4,6-dideoxy-D-galactose [cytosol] → unagamuf [periplasm] | several | - | - | -
ijo1366_T_ECOLI_2000_PEAMNtex | peamn [extracellular space] ⇌ peamn [periplasm] | several | - | - | -
ijo1366_T_ECOLI_2019_R5Ptex | r5p [extracellular space] ⇌ r5p [periplasm] | several | - | - | -
ijo1366_T_ECOLI_1921_Ktex | k [extracellular space] ⇌ k [periplasm] | several | - | - | -
ijo1366_T_ECOLI_1849_Kt2pp | H+ [periplasm] + k [periplasm] → H+ [cytosol] + K+ [cytosol] | several | - | - | -
ijo1366_T_ECOLI_1576_Kabcpp | H2O [cytosol] + ATP [cytosol] + k [periplasm] → ADP [cytosol] + Phosphate [cytosol] + H+ [cytosol] + K+ [cytosol] | several | - | - | -
ijo1366_T_ECOLI_2061_UMPtex | ump [extracellular space] ⇌ ump [periplasm] | several | - | - | -
ijo1366_T_ECOLI_1915_IMPtex | imp [extracellular space] ⇌ imp [periplasm] | several | - | - | -
ijo1366_T_ECOLI_1962_MOBDtex | mobd [extracellular space] ⇌ mobd [periplasm] | several | - | - | -
ijo1366_T_ECOLI_1592_MOBDabcpp | H2O [cytosol] + ATP [cytosol] + mobd [periplasm] → ADP [cytosol] + Phosphate [cytosol] + H+ [cytosol] + Molybdate [cytosol] | several | - | - | -
ijo1366_T_ECOLI_1412_2AGPG140tipp | 2agpg140 [periplasm] → 2-Acyl-sn-glycero-3-phosphoglycerol (n-C14:0) [cytosol] | several | - | - | -
ijo1366_T_ECOLI_1951_METtex | met-L [extracellular space] ⇌ met-L [periplasm] | several | - | - | -
ijo1366_T_ECOLI_1588_METabcpp | H2O [cytosol] + ATP [cytosol] + met-L [periplasm] → ADP [cytosol] + Phosphate [cytosol] + L-Methionine [cytosol] + H+ [cytosol] | several | - | - | -
ijo1366_T_ECOLI_2063_URAtex | ura [extracellular space] ⇌ ura [periplasm] | several | - | - | -
ijo1366_T_ECOLI_1888_URAt2rpp | H+ [periplasm] + ura [periplasm] ⇌ H+ [cytosol] + ura [cytosol] | several | - | - | -
ijo1366_T_ECOLI_1887_URAt2pp | H+ [periplasm] + ura [periplasm] → H+ [cytosol] + ura [cytosol] | several | - | - | -
ijo1366_T_ECOLI_1917_INSTtex | inost [extracellular space] ⇌ inost [periplasm] | several | - | - | -
T_ECOLI_1659_CLtex | Chloride [extracellular space] ⇌ C00115 [periplasm] | several | - | - | -
T_ECOLI_1358_CLt3_2pp | H+ [cytosol] + 2 C00115 [periplasm] → H+ [periplasm] + 2 C00115 [cytosol] | several | - | - | -
ijo1366_T_ECOLI_1432_3AMPtex | 3amp [extracellular space] ⇌ 3amp [periplasm] | several | - | - | -
ijo1366_T_ECOLI_1902_H2O2tex | h2o2 [extracellular space] ⇌ h2o2 [periplasm] | several | - | - | -
ijo1366_T_ECOLI_1388_12PPDRtex | 12ppd-R [extracellular space] ⇌ 12ppd-R [periplasm] | several | - | - | -
ijo1366_T_ECOLI_1389_12PPDRtpp | 12ppd-R [periplasm] ⇌ 12ppd-R [cytosol] | several | - | - | -
ijo1366_T_ECOLI_1613_PG141abcpp | H2O [cytosol] + ATP [cytosol] + Phosphatidylglycerol (ditetradec-7-enoyl, n-C14:1) [cytosol] → ADP [cytosol] + Phosphate [cytosol] + H+ [cytosol] + pg141 [periplasm] | several | - | - | -
ijo1366_T_ECOLI_1770_G3PGtex | g3pg [extracellular space] ⇌ g3pg [periplasm] | several | - | - | -
ijo1366_T_ECOLI_1561_G3PGabcpp | H2O [cytosol] + ATP [cytosol] + g3pg [periplasm] → ADP [cytosol] + Phosphate [cytosol] + H+ [cytosol] + Glycerophosphoglycerol [cytosol] | several | - | - | -
T_ECOLI_1049_DM_HMFURN | 4-hydroxy-5-methyl-3(2H)-furanone [cytosol] → 4-hydroxy-5-methyl-3(2H)-furanone [extracellular space] | several | - | - | -
ijo1366_T_ECOLI_1602_PA180abcpp | H2O [cytosol] + ATP [cytosol] + 1,2-dioctadecanoyl-sn-glycerol 3-phosphate [cytosol] → ADP [cytosol] + Phosphate [cytosol] + H+ [cytosol] + pa180 [periplasm] | several | - | - | -
ijo1366_T_ECOLI_1974_NACtex | nac [extracellular space] ⇌ nac [periplasm] | several | - | - | -
ijo1366_T_ECOLI_1975_NACtpp | nac [periplasm] → Niacin [cytosol] | several | - | - | -
ijo1366_T_ECOLI_2030_SPMDtex | spmd [extracellular space] ⇌ spmd [periplasm] | several | - | - | -
ijo1366_T_ECOLI_1632_SPMDabcpp | H2O [cytosol] + ATP [cytosol] + spmd [periplasm] → ADP [cytosol] + Phosphate [cytosol] + H+ [cytosol] + Spermidine [cytosol] | several | - | - | -
Spermidine transport out via proton antiport (periplasm) | H+ [periplasm] + Spermidine [cytosol] → H+ [cytosol] + spmd [periplasm] | several | - | - | -
ijo1366_T_ECOLI_2051_TYMtex | tym [extracellular space] ⇌ tym [periplasm] | several | - | - | -
ijo1366_T_ECOLI_1667_CPGNUtpp | H+ [periplasm] + cpgn-un [cytosol] → H+ [cytosol] + cpgn-un [periplasm] | several | - | - | -
ijo1366_T_ECOLI_1668_CPGNUtex | H+ [periplasm] + cpgn-un [periplasm] → H+ [cytosol] + cpgn-un [extracellular space] | several | - | - | -
ijo1366_T_ECOLI_1696_DCYTtex | dcyt [extracellular space] ⇌ dcyt [periplasm] | several | - | - | -
ijo1366_T_ECOLI_1697_DCYTt2pp | H+ [periplasm] + dcyt [periplasm] → H+ [cytosol] + Deoxycytidine [cytosol] | several | - | - | -
ijo1366_T_ECOLI_1383_12DGR141tipp | 12dgr141 [periplasm] → 1,2-Diacyl-sn-glycerol (ditetradec-7-enoyl, n-C14:1) [cytosol] | several | - | - | -
ijo1366_T_ECOLI_2011_PPPNtex | pppn [extracellular space] ⇌ Phenylpropanoate [periplasm] | several | - | - | -
ijo1366_T_ECOLI_1870_PPPNt2rpp | H+ [periplasm] + Phenylpropanoate [periplasm] ⇌ H+ [cytosol] + Phenylpropanoate [cytosol] | several | - | - | -
ijo1366_T_ECOLI_1791_GAMAN6Ptex | gam6p [extracellular space] ⇌ gam6p [periplasm] | several | - | - | -
ijo1366_T_ECOLI_1792_GAM6Pt6_2pp | 2 Phosphate [cytosol] + gam6p [periplasm] → 2 Phosphate [periplasm] + gam6p [cytosol] | several | - | - | -
ijo1366_T_ECOLI_1646_CA2t3pp | Ca2+ [cytosol] + H+ [periplasm] → ca2 [periplasm] + H+ [cytosol] | several | - | - | -
ijo1366_T_ECOLI_1738_FE3DHBZStonex | H+ [periplasm] + fe3dhbzs [extracellular space] → H+ [cytosol] + fe3dhbzs [periplasm] | several | - | - | -
ijo1366_T_ECOLI_1554_FE3DHBZSabcpp | H2O [cytosol] + ATP [cytosol] + fe3dhbzs [periplasm] → ADP [cytosol] + Phosphate [cytosol] + H+ [cytosol] + fe3dhbzs [cytosol] | several | - | - | -
ijo1366_T_ECOLI_1956_MINOHPtexi | minohp [extracellular space] → minohp [periplasm] | several | - | - | -
ijo1366_T_ECOLI_2049_TTDCEAtexi | ttdcea [extracellular space] → ttdcea [periplasm] | several | - | - | -
ijo1366_ECOLI_1538_FACOAL141t2pp_nottransport | ATP [cytosol] + CoA [cytosol] + H+ [periplasm] + ttdcea [periplasm] → PPi [cytosol] + AMP [cytosol] + H+ [cytosol] + Tetradecenoyl-CoA (n-C14:1CoA) [cytosol] | several | - | - | -
ijo1366_T_ECOLI_2024_SERtex | ser-L [extracellular space] ⇌ ser-L [periplasm] | several | - | - | -
ijo1366_T_ECOLI_1795_GLCtexi | glc-D [extracellular space] → glc-D [periplasm] | several | - | - | -
ijo1366_T_ECOLI_2048_TTDCAtexi | ttdca [extracellular space] → ttdca [periplasm] | several | - | - | -
ijo1366_ECOLI_1537_FACOAL140t2pp_nottransport | ATP [cytosol] + CoA [cytosol] + H+ [periplasm] + ttdca [periplasm] → PPi [cytosol] + AMP [cytosol] + H+ [cytosol] + tdcoa [cytosol] | several | - | - | -
ijo1366_T_ECOLI_1695_DCMPtex | dcmp [extracellular space] ⇌ dcmp [periplasm] | several | - | - | -
ijo1366_T_ECOLI_1624_PGP181abcpp | H2O [cytosol] + ATP [cytosol] + Phosphatidylglycerophosphate (dioctadec-11-enoyl, n-C18:1) [cytosol] → ADP [cytosol] + Phosphate [cytosol] + H+ [cytosol] + pgp181 [periplasm] | several | - | - | -
ijo1366_T_ECOLI_1949_MELIBtex | melib [extracellular space] ⇌ melib [periplasm] | several | - | - | -
ijo1366_T_ECOLI_1859_MELIBt2pp | H+ [periplasm] + melib [periplasm] → H+ [cytosol] + melib [cytosol] | several | - | - | -
ijo1366_T_ECOLI_1858_MELIBt3ipp | H+ [periplasm] + melib [cytosol] → H+ [cytosol] + melib [periplasm] | several | - | - | -
ijo1366_T_ECOLI_1607_PE160abcpp | H2O [cytosol] + ATP [cytosol] + Phosphatidylethanolamine (dihexadecanoyl, n-C16:0) [cytosol] → ADP [cytosol] + Phosphate [cytosol] + H+ [cytosol] + pe160 [periplasm] | several | - | - | -
ijo1366_T_ECOLI_1905_HDCAtexi | hdca [extracellular space] → hdca [periplasm] | several | - | - | -
ijo1366_ECOLI_1531_FACOAL160t2pp_nottransport | ATP [cytosol] + CoA [cytosol] + H+ [periplasm] + hdca [periplasm] → PPi [cytosol] + AMP [cytosol] + H+ [cytosol] + Palmitoyl-CoA [cytosol] | several | - | - | -
ijo1366_T_ECOLI_1920_ISETACtex | isetac [extracellular space] ⇌ isetac [periplasm] | several | - | - | -
ijo1366_T_ECOLI_1575_ISETACabcpp | H2O [cytosol] + ATP [cytosol] + isetac [periplasm] → ADP [cytosol] + Phosphate [cytosol] + H+ [cytosol] + isetac [cytosol] | several | - | - | -
ijo1366_T_ECOLI_1942_MALTTTRtexi | maltttr [extracellular space] → maltttr [periplasm] | several | - | - | -
ijo1366_T_ECOLI_1586_MALTTTRabcpp | H2O [cytosol] + ATP [cytosol] + maltttr [periplasm] → ADP [cytosol] + Phosphate [cytosol] + H+ [cytosol] + maltttr [cytosol] | several | - | - | -
T_ECOLI_1746_FEOXAMUtpp | H+ [periplasm] + feoxam-un [cytosol] → H+ [cytosol] + feoxam-un [periplasm] | several | - | - | -
T_ECOLI_1747_FEOXAMUtex | H+ [periplasm] + feoxam-un [periplasm] → H+ [cytosol] + feoxam-un [extracellular space] | several | - | - | -
Ferroxamine (minus Fe3) secretion (to extracellular) | H+ [periplasm] + feoxam-un [periplasm] → H+ [cytosol] + feoxam-un [extracellular space] | several | - | - | -
ijo1366_T_ECOLI_1995_OCTAtex | octanoate [extracellular space] ⇌ octa [periplasm] | several | - | - | -
ijo1366_ECOLI_1536_FACOAL80t2pp_nottransport | ATP [cytosol] + CoA [cytosol] + H+ [periplasm] + octa [periplasm] → PPi [cytosol] + AMP [cytosol] + H+ [cytosol] + occoa [cytosol] | several | - | - | -
ijo1366_T_ECOLI_1494_AMPtex | amp [extracellular space] ⇌ amp [periplasm] | several | - | - | -
ijo1366_T_ECOLI_1717_DURItex | duri [extracellular space] ⇌ duri [periplasm] | several | - | - | -
ijo1366_T_ECOLI_1718_DURIt2pp | H+ [periplasm] + duri [periplasm] → H+ [cytosol] + Deoxyuridine [cytosol] | several | - | - | -
ijo1366_T_ECOLI_2020_RIBtex | rib-D [extracellular space] ⇌ rib-D [periplasm] | several | - | - | -
ijo1366_T_ECOLI_1630_RIBabcpp | H2O [cytosol] + ATP [cytosol] + rib-D [periplasm] → ADP [cytosol] + Phosphate [cytosol] + H+ [cytosol] + rib-D [cytosol] | several | - | - | -
ijo1366_T_ECOLI_1370_THD2pp | NADH [cytosol] + NADP [cytosol] + 2 H+ [periplasm] → NAD [cytosol] + NADPH [cytosol] + 2 H+ [cytosol] | several | - | - | -
ijo1366_T_ECOLI_1480_BALAtex | ala-B [extracellular space] ⇌ ala-B [periplasm] | several | - | - | -
ijo1366_T_ECOLI_1481_BALAt2pp | H+ [periplasm] + ala-B [periplasm] → H+ [cytosol] + ala-B [cytosol] | several | - | - | -
ijo1366_T_ECOLI_2058_UDPGALtex | udpgal [extracellular space] ⇌ udpgal [periplasm] | several | - | - | -
ijo1366_T_ECOLI_1444_5DGLCNtex | 5dglcn [extracellular space] ⇌ 5dglcn [periplasm] | several | - | - | -

Subsystem: Transport